# 2-Oxocarboxylic acid metabolism - Campylobacter iguaniorum
KEGG pathway caj01210
Organism: Campylobacter iguaniorum (Prokaryotes > Bacteria > Campylobacterota > Campylobacter)
Genes are placed on KEGG's reference pathway by orthology. The organism may not use every step.
Class: Pathway map

Valine/isoleucine biosynthesis, pyruvate => valine / 2-oxobutanoate => isoleucine (module M00019, complete in this genome)
(1) Pyruvate => (S)-2-Acetolactate. (S)-2-Acetolactate + CO2 <=> 2 Pyruvate (R00226, EC 2.2.1.6). Catalysed by acetolactate synthase I/II/III large subunit: ilvI (CIG1485E_1059); acetolactate synthase I/III small subunit: ilvH (CIG1485E_1058).
(2) (S)-2-Acetolactate <=> 3-Hydroxy-3-methyl-2-oxobutanoic acid (R05071, EC 1.1.1.86). Catalysed by ketol-acid reductoisomerase: ilvC (CIG1485E_1172).
(3) 3-Hydroxy-3-methyl-2-oxobutanoic acid => (R)-2,3-Dihydroxy-3-methylbutanoate. (R)-2,3-Dihydroxy-3-methylbutanoate + NADP+ <=> 3-Hydroxy-3-methyl-2-oxobutanoic acid + NADPH + H+ (R04440, EC 1.1.1.86). Catalysed by ketol-acid reductoisomerase: ilvC.
* Alternative to steps 2-3: (S)-2-Acetolactate => (R)-2,3-Dihydroxy-3-methylbutanoate. (R)-2,3-Dihydroxy-3-methylbutanoate + NADP+ <=> (S)-2-Acetolactate + NADPH + H+ (R04439, EC 1.1.1.86). Catalysed by ketol-acid reductoisomerase: ilvC.
(4) (R)-2,3-Dihydroxy-3-methylbutanoate => 3-Methyl-2-oxobutanoic acid. (R)-2,3-Dihydroxy-3-methylbutanoate <=> 3-Methyl-2-oxobutanoic acid + H2O (R04441, EC 4.2.1.9). Catalysed by dihydroxy-acid dehydratase: ilvD (CIG1485E_1637).
(5) 3-Methyl-2-oxobutanoic acid <=> L-Valine. L-Valine + 2-Oxoglutarate <=> 3-Methyl-2-oxobutanoic acid + L-Glutamate (R01214, EC 2.6.1.42). Catalysed by branched-chain amino acid aminotransferase: ilvE (CIG1485E_0316).
(6) New starting compound: 2-Oxobutanoate => (S)-2-Aceto-2-hydroxybutanoate. Pyruvate + 2-Oxobutanoate <=> (S)-2-Aceto-2-hydroxybutanoate + CO2 (R08648, EC 2.2.1.6). Catalysed by acetolactate synthase I/II/III large subunit: ilvI; acetolactate synthase I/III small subunit: ilvH.
(7) (S)-2-Aceto-2-hydroxybutanoate <=> (R)-3-Hydroxy-3-methyl-2-oxopentanoate (R05069, EC 1.1.1.86). Catalysed by ketol-acid reductoisomerase: ilvC.
(8) (R)-3-Hydroxy-3-methyl-2-oxopentanoate => (R)-2,3-Dihydroxy-3-methylpentanoate. (R)-2,3-Dihydroxy-3-methylpentanoate + NADP+ <=> (R)-3-Hydroxy-3-methyl-2-oxopentanoate + NADPH + H+ (R05068, EC 1.1.1.86). Catalysed by ketol-acid reductoisomerase: ilvC.
(9) (R)-2,3-Dihydroxy-3-methylpentanoate => (S)-3-Methyl-2-oxopentanoic acid. (R)-2,3-Dihydroxy-3-methylpentanoate <=> (S)-3-Methyl-2-oxopentanoic acid + H2O (R05070, EC 4.2.1.9). Catalysed by dihydroxy-acid dehydratase: ilvD.
(10) (S)-3-Methyl-2-oxopentanoic acid <=> L-Isoleucine. L-Isoleucine + 2-Oxoglutarate <=> (S)-3-Methyl-2-oxopentanoic acid + L-Glutamate (R02199, EC 2.6.1.42). Catalysed by branched-chain amino acid aminotransferase: ilvE.

Citrate cycle, first carbon oxidation, oxaloacetate => 2-oxoglutarate (module M00010, complete in this genome)
(1) Oxaloacetate + Acetyl-CoA => Citrate. Citrate + CoA <=> Acetyl-CoA + H2O + Oxaloacetate (R00351, EC 2.3.3.1). Catalysed by citrate synthase: gltA (CIG1485E_0192).
(2) Citrate => Isocitrate. Citrate <=> cis-Aconitate + H2O (R01325, EC 4.2.1.3). Catalysed by aconitate hydratase 2 / 2-methylisocitrate dehydratase: acnB (CIG1485E_0902). Then: Isocitrate <=> cis-Aconitate + H2O (R01900, EC 4.2.1.3). Catalysed by aconitate hydratase 2 / 2-methylisocitrate dehydratase: acnB. Alternatively: Citrate <=> Isocitrate (R01324, EC 4.2.1.3). Catalysed by aconitate hydratase 2 / 2-methylisocitrate dehydratase: acnB.
(3) Isocitrate => 2-Oxoglutarate. Isocitrate + NADP+ <=> Oxalosuccinate + NADPH + H+ (R01899, EC 1.1.1.42). Catalysed by isocitrate dehydrogenase: icd (CIG1485E_0884). Then: Oxalosuccinate <=> 2-Oxoglutarate + CO2 (R00268, EC 1.1.1.42). Catalysed by isocitrate dehydrogenase: icd. Alternatively: Isocitrate + NADP+ <=> 2-Oxoglutarate + CO2 + NADPH + H+ (R00267, EC 1.1.1.42). Catalysed by isocitrate dehydrogenase: icd.

Ornithine biosynthesis, glutamate => ornithine (module M00028, complete in this genome)
(1) L-Glutamate => N-Acetyl-L-glutamate. Acetyl-CoA + L-Glutamate <=> CoA + N-Acetyl-L-glutamate (R00259, EC 2.3.1.1). Catalysed by amino-acid N-acetyltransferase: CIG1485E_1227; glutamate N-acetyltransferase / amino-acid N-acetyltransferase: argJ (CIG1485E_0889).
(2) N-Acetyl-L-glutamate => N-Acetyl-L-glutamate 5-phosphate. ATP + N-Acetyl-L-glutamate <=> ADP + N-Acetyl-L-glutamate 5-phosphate (R02649, EC 2.7.2.8). Catalysed by acetylglutamate kinase: argB (CIG1485E_1127).
(3) N-Acetyl-L-glutamate 5-phosphate => N-Acetyl-L-glutamate 5-semialdehyde. N-Acetyl-L-glutamate 5-semialdehyde + Orthophosphate + NADP+ <=> N-Acetyl-L-glutamate 5-phosphate + NADPH + H+ (R03443, EC 1.2.1.38). Catalysed by N-acetyl-gamma-glutamyl-phosphate reductase: argC (CIG1485E_0342).
(4) N-Acetyl-L-glutamate 5-semialdehyde => N-Acetylornithine. N-Acetylornithine + 2-Oxoglutarate <=> N-Acetyl-L-glutamate 5-semialdehyde + L-Glutamate (R02283, EC 2.6.1.11). Catalysed by acetylornithine/N-succinyldiaminopimelate aminotransferase: argD (CIG1485E_1030).
(5) N-Acetylornithine => L-Ornithine. N-Acetylornithine + L-Glutamate <=> L-Ornithine + N-Acetyl-L-glutamate (R02282, EC 2.3.1.35). Catalysed by glutamate N-acetyltransferase / amino-acid N-acetyltransferase: argJ.

Leucine biosynthesis, 2-oxoisovalerate => 2-oxoisocaproate (module M00432, complete in this genome)
(1) 3-Methyl-2-oxobutanoic acid + Acetyl-CoA => alpha-Isopropylmalate. alpha-Isopropylmalate + CoA <=> Acetyl-CoA + 3-Methyl-2-oxobutanoic acid + H2O (R01213, EC 2.3.3.13). Catalysed by 2-isopropylmalate synthase: CIG1485E_0949, leuA (CIG1485E_1356).
(2) alpha-Isopropylmalate => (2R,3S)-3-Isopropylmalate. alpha-Isopropylmalate <=> 2-Isopropylmaleate + H2O (R03968, EC 4.2.1.33). Catalysed by 3-isopropylmalate/(R)-2-methylmalate dehydratase large subunit: leuC (CIG1485E_0207); 3-isopropylmalate/(R)-2-methylmalate dehydratase small subunit: leuD (CIG1485E_0924). Then: (2R,3S)-3-Isopropylmalate <=> 2-Isopropylmaleate + H2O (R04001, EC 4.2.1.33). Catalysed by 3-isopropylmalate/(R)-2-methylmalate dehydratase large subunit: leuC; 3-isopropylmalate/(R)-2-methylmalate dehydratase small subunit: leuD.
(3) (2R,3S)-3-Isopropylmalate => 4-Methyl-2-oxopentanoate. (2R,3S)-3-Isopropylmalate + NAD+ <=> (2S)-2-Isopropyl-3-oxosuccinate + NADH + H+ (R04426, EC 1.1.1.85). Catalysed by 3-isopropylmalate dehydrogenase: leuB (CIG1485E_0923). Then: 4-Methyl-2-oxopentanoate + CO2 <=> (2S)-2-Isopropyl-3-oxosuccinate (R01652). Non-enzymatic.

Isoleucine biosynthesis, pyruvate => 2-oxobutanoate (module M00535, partly present)
(1) Pyruvate => (R)-2-Methylmalate. Reaction R07399. No gene is listed for this step.
(2) (R)-2-Methylmalate => 2-Methylmaleate. (R)-2-Methylmalate <=> 2-Methylmaleate + H2O (R03896, EC 4.2.1.35). Catalysed by 3-isopropylmalate/(R)-2-methylmalate dehydratase large subunit: leuC; 3-isopropylmalate/(R)-2-methylmalate dehydratase small subunit: leuD.
(3) 2-Methylmaleate => D-erythro-3-Methylmalate. 2-Methylmaleate + H2O <=> D-erythro-3-Methylmalate (R03898, EC 4.2.1.35). Catalysed by 3-isopropylmalate/(R)-2-methylmalate dehydratase large subunit: leuC; 3-isopropylmalate/(R)-2-methylmalate dehydratase small subunit: leuD.
(4) D-erythro-3-Methylmalate => 2-Oxobutanoate. 2-Oxobutanoate + CO2 + NADH + H+ <=> D-erythro-3-Methylmalate + NAD+ (R00994, EC 1.1.1.85). Catalysed by 3-isopropylmalate dehydrogenase: leuB.

Further reactions
* L-Aspartate => 4-Phospho-L-aspartate. ATP + L-Aspartate <=> ADP + 4-Phospho-L-aspartate (R00480, EC 2.7.2.4). Catalysed by aspartate kinase: lysC (CIG1485E_1161).
* 4-Phospho-L-aspartate => L-Aspartate 4-semialdehyde. L-Aspartate 4-semialdehyde + Orthophosphate + NADP+ <=> 4-Phospho-L-aspartate + NADPH + H+ (R02291, EC 1.2.1.11). Catalysed by aspartate-semialdehyde dehydrogenase: asd (CIG1485E_0409).
* Links 2-Oxoglutarate + L-Phenylalanine and L-Glutamate + Phenylpyruvate. L-Phenylalanine + 2-Oxoglutarate <=> Phenylpyruvate + L-Glutamate (R00694, EC 2.6.1.1). Catalysed by aspartate aminotransferase: aspB (CIG1485E_0843).
* Links 2-Oxoglutarate + L-Tyrosine and L-Glutamate + 3-(4-Hydroxyphenyl)pyruvate. L-Tyrosine + 2-Oxoglutarate <=> 3-(4-Hydroxyphenyl)pyruvate + L-Glutamate (R00734, EC 2.6.1.1). Catalysed by aspartate aminotransferase: aspB.
* 2-Oxoglutarate => Succinyl-CoA. 2 Reduced ferredoxin + Succinyl-CoA + CO2 + 2 H+ <=> 2 Oxidized ferredoxin + 2-Oxoglutarate + CoA (R01197, EC 1.2.7.11, 1.2.7.3). Catalysed by 2-oxoglutarate/2-oxoacid ferredoxin oxidoreductase subunit alpha: oorA (CIG1485E_0881); 2-oxoglutarate/2-oxoacid ferredoxin oxidoreductase subunit beta: oorB (CIG1485E_0880); 2-oxoglutarate ferredoxin oxidoreductase subunit delta: oorD (CIG1485E_0882); 2-oxoglutarate ferredoxin oxidoreductase subunit gamma: oorC (CIG1485E_0879).
* Pyruvate => Acetyl-CoA. 2 Reduced ferredoxin + Acetyl-CoA + CO2 + 2 H+ <=> 2 Oxidized ferredoxin + Pyruvate + CoA (R01196, EC 1.2.7.1, 1.2.7.11). Catalysed by 2-oxoglutarate/2-oxoacid ferredoxin oxidoreductase subunit alpha: oorA; 2-oxoglutarate/2-oxoacid ferredoxin oxidoreductase subunit beta: oorB; pyruvate-ferredoxin/flavodoxin oxidoreductase: por (CIG1485E_0451).
* Pyruvate => Acetyl-CoA. Pyruvate + CoA + Oxidized flavodoxin <=> Acetyl-CoA + CO2 + Reduced flavodoxin (R10866, EC 1.2.8.1). Catalysed by pyruvate-ferredoxin/flavodoxin oxidoreductase: por.
* 2-Oxobutanoate <=> (S)-2-Aminobutanoate. (S)-2-Aminobutanoate + 2-Oxoglutarate <=> 2-Oxobutanoate + L-Glutamate (R10991, EC 2.6.1.42). Catalysed by branched-chain amino acid aminotransferase: ilvE.
* Oxaloacetate <=> L-Aspartate. L-Aspartate + 2-Oxoglutarate <=> Oxaloacetate + L-Glutamate (R00355, EC 2.6.1.1). Catalysed by aspartate aminotransferase: aspB.
* alpha-Isopropylmalate => (2R,3S)-3-Isopropylmalate. (2R,3S)-3-Isopropylmalate <=> alpha-Isopropylmalate (R10170, EC 4.2.1.33). Catalysed by 3-isopropylmalate/(R)-2-methylmalate dehydratase large subunit: leuC; 3-isopropylmalate/(R)-2-methylmalate dehydratase small subunit: leuD.
* (2R,3S)-3-Isopropylmalate => 4-Methyl-2-oxopentanoate. (2R,3S)-3-Isopropylmalate + NAD+ <=> 4-Methyl-2-oxopentanoate + CO2 + NADH + H+ (R10052, EC 1.1.1.85). Catalysed by 3-isopropylmalate dehydrogenase: leuB.
* 4-Methyl-2-oxopentanoate <=> L-Leucine. L-Leucine + 2-Oxoglutarate <=> 4-Methyl-2-oxopentanoate + L-Glutamate (R01090, EC 2.6.1.42). Catalysed by branched-chain amino acid aminotransferase: ilvE.
* 2-(2'-Methylthio)ethylmalic acid <=> 3-(2'-Methylthio)ethylmalic acid (R08620, EC 4.2.1.170). Catalysed by 3-isopropylmalate/(R)-2-methylmalate dehydratase large subunit: leuC.
* Links 2-Oxo-5-methylthiopentanoic acid and Homomethionine. 2-Oxo-5-methylthiopentanoic acid + L-Amino acid <=> Homomethionine + 2-Oxo acid (R08622, EC 2.6.1.-). Catalysed by branched-chain amino acid aminotransferase: ilvE.
* 2-(3'-Methylthio)propylmalic acid <=> 3-(3'-Methylthio)propylmalic acid (R08624, EC 4.2.1.170). Catalysed by 3-isopropylmalate/(R)-2-methylmalate dehydratase large subunit: leuC.
* Links 2-Oxo-6-methylthiohexanoic acid and Dihomomethionine. 2-Oxo-6-methylthiohexanoic acid + L-Amino acid <=> Dihomomethionine + 2-Oxo acid (R08626, EC 2.6.1.-). Catalysed by branched-chain amino acid aminotransferase: ilvE.
* 2-(4'-Methylthio)butylmalic acid <=> 3-(4'-Methylthio)butylmalic acid (R08628, EC 4.2.1.170). Catalysed by 3-isopropylmalate/(R)-2-methylmalate dehydratase large subunit: leuC.
* 2-(5'-Methylthio)pentylmalic acid <=> 3-(5'-Methylthio)pentylmalic acid (R08634, EC 4.2.1.170). Catalysed by 3-isopropylmalate/(R)-2-methylmalate dehydratase large subunit: leuC.
* 2-(6'-Methylthio)hexylmalic acid <=> 3-(6'-Methylthio)hexylmalic acid (R08641, EC 4.2.1.170). Catalysed by 3-isopropylmalate/(R)-2-methylmalate dehydratase large subunit: leuC.
* 2-(7'-Methylthio)heptylmalic acid <=> 3-(7'-Methylthio)heptylmalic acid (R08645, EC 4.2.1.170). Catalysed by 3-isopropylmalate/(R)-2-methylmalate dehydratase large subunit: leuC.

Modules complete in this genome
* Valine/isoleucine biosynthesis, pyruvate => valine / 2-oxobutanoate => isoleucine (M00019)
* Ornithine biosynthesis, glutamate => ornithine (M00028)
* Citrate cycle, first carbon oxidation, oxaloacetate => 2-oxoglutarate (M00010)
* Leucine biosynthesis, 2-oxoisovalerate => 2-oxoisocaproate (M00432)
* Pyruvate oxidation, pyruvate => acetyl-CoA (M00307)
